Cardiolipin Biosynthesis CL(i-13:0/a-17:0/i-15:0/i-21:0) (SMP0056087, PW057005)

Organism: Homo sapiens
Category: Disease

Summary:
Cardiolipin (CL) is an important component of the inner mitochondrial membrane where it constitutes about 20% of the total lipid composition. It is essential for the optimal function of numerous enzymes that are involved in mitochondrial energy metabolism. (Wikipedia) Cardiolipin biosynthesis occurs mainly in the mitochondria, but there also exists an alternative synthesis route for CDP-diacylglycerol that takes place in the endoplasmic reticulum. This second route may supplement this pathway. All membrane-localized enzymes are coloured dark green in the image. First, dihydroxyacetone phosphate (or glycerone phosphate) from glycolysis is used by the cytosolic enzyme glycerol-3-phosphate dehydrogenase [NAD(+)] to synthesize sn-glycerol 3-phosphate. Second, the mitochondrial outer membrane enzyme glycerol-3-phosphate acyltransferase esterifies an acyl-group to the sn-1 position of sn-glycerol 3-phosphate to form 1-acyl-sn-glycerol 3-phosphate (lysophosphatidic acid or LPA). Third, the enzyme 1-acyl-sn-glycerol-3-phosphate acyltransferase converts LPA into phosphatidic acid (PA or 1,2-diacyl-sn-glycerol 3-phosphate) by esterifying an acyl-group to the sn-2 position of the glycerol backbone. PA is then transferred to the inner mitochondrial membrane to continue cardiolipin synthesis. Fourth, magnesium-dependent phosphatidate cytidylyltransferase catalyzes the conversion of PA into CDP-diacylglycerol. Fifth, CDP-diacylglycerol--glycerol-3-phosphate 3-phosphatidyltransferase synthesizes phosphatidylglycerophosphate (PGP). Sixth, phosphatidylglycerophosphatase and protein-tyrosine phosphatase dephosphorylates PGP to form phosphatidylglycerol (PG). Last, cardiolipin synthase catalyzes the synthesis of cardiolipin by transferring a phosphatidyl group from a second CDP-diacylglycerol to PG. It requires a divalent metal cation cofactor. Newly synthesized cardiolipins undergo remodeling, a process carried out by the enzyme tafazzin. A mutated tafazzin gene disrupts this post-synthetic remodeling and causes Barth syndrome (BTHS), an X-linked human disease (PMID: 16973164). BTHS patients seem to lack acyl specificity and consequently, many potential cardiolipin species can exist (PMID: 16226238).

Proteins:
Phosphatidate cytidylyltransferase 2 (CDS2, O95674); Cardiolipin synthase (CRLS1, Q9UJA2); CDP-diacylglycerol--glycerol-3-phosphate 3-phosphatidyltransferase, mitochondrial (PGS1, Q32NB8); Glycerol-3-phosphate acyltransferase 1, mitochondrial (GPAM, Q9HCL2); Glycerol-3-phosphate dehydrogenase [NAD(+)], cytoplasmic (GPD1, P21695); Phosphatidylglycerophosphatase and protein-tyrosine phosphatase 1 (PTPMT1, Q8WUK0); 1-acyl-sn-glycerol-3-phosphate acyltransferase epsilon (AGPAT5, Q9NUQ2)

Metabolites:
Anteisoheptadecanoyl-CoA; CDP-DG(i-13:0/a-17:0); CDP-DG(i-15:0/i-21:0); CL(i-13:0/a-17:0/i-15:0/i-21:0); Coenzyme A; Cytidine monophosphate; Cytidine triphosphate; Dihydroxyacetone phosphate; Glycerol 3-phosphate; Hydrogen Ion; Isotridecanoyl-CoA; LPA(i-13:0/0:0); NAD; NADH; PA(i-13:0/a-17:0); PG(i-13:0/a-17:0); PGP(i-13:0/a-17:0); Phosphate; Pyrophosphate; Water

Reactions:
1. NADH + Dihydroxyacetone phosphate + Hydrogen Ion => NAD + Glycerol 3-phosphate; enzyme: Glycerol-3-phosphate dehydrogenase [NAD(+)], cytoplasmic (GPD1)
2. Isotridecanoyl-CoA + Glycerol 3-phosphate => Coenzyme A + LPA(i-13:0/0:0); enzyme: Glycerol-3-phosphate acyltransferase 1, mitochondrial (GPAM)
3. Anteisoheptadecanoyl-CoA + LPA(i-13:0/0:0) => Coenzyme A + PA(i-13:0/a-17:0); enzyme: 1-acyl-sn-glycerol-3-phosphate acyltransferase epsilon (AGPAT5)
4. Cytidine triphosphate + PA(i-13:0/a-17:0) => CDP-DG(i-13:0/a-17:0) + Pyrophosphate; enzyme: Phosphatidate cytidylyltransferase 2 (CDS2); EC 2.7.7.41
5. CDP-DG(i-13:0/a-17:0) + Glycerol 3-phosphate => Cytidine monophosphate + PGP(i-13:0/a-17:0); enzyme: CDP-diacylglycerol--glycerol-3-phosphate 3-phosphatidyltransferase, mitochondrial (PGS1); EC 2.7.8.5
6. Water + PGP(i-13:0/a-17:0) => PG(i-13:0/a-17:0) + Phosphate; enzyme: Phosphatidylglycerophosphatase and protein-tyrosine phosphatase 1 (PTPMT1)
7. CDP-DG(i-15:0/i-21:0) + PG(i-13:0/a-17:0) => Cytidine monophosphate + CL(i-13:0/a-17:0/i-15:0/i-21:0); enzyme: Cardiolipin synthase (CRLS1)

Linked pathways:
Glycolysis via Dihydroxyacetone phosphate

References:
PMID 16678169, PMID 21173190, PMID 22409430, PMID 18238778, PMID 16460752, PMID 24549054, PMID 7772607, PMID 14702039, PMID 17974005